Energy Production and Conversion in Helicobacter pylori 26695
Subsystem of Helicobacter_pylori_26695_GCF_000307795.1 (wupeng1998/PEAR), a genome-scale metabolic model of Helicobacter pylori 26695. It holds 3 reactions and 3 genes.
The model file names no subsystems; reactions are grouped by the subsystem or pathway that their identifiers have in BiGG, VMH, KEGG or MetaCyc, so a group may be only a fragment of its pathway.

- ADP [cytosol] + 2.4 H+ [extracellular space] + Phosphate [cytosol] => ATP [cytosol] + H2O [cytosol] + 1.4 H+ [cytosol]. ATP synthase (four protons for one ATP), encoded by WP_000080506.1 or WP_001863096.1. Closed in the default model.
- Isocitrate + NADP+ <=> H+ + NADPH + Oxalosuccinate in the cytosol. Isocitrate:NADP+ oxidoreductase (decarboxylating), encoded by WP_000323988.1.
- H+ + Oxalosuccinate => 2-Oxoglutarate + CO2 in the cytosol. Oxalosuccinate carboxy-lyase (2-oxoglutarate-forming), encoded by WP_000323988.1.